tunicamycin biosynthesis in an organism or community that the file does not name
Subsystem of filtered-Reactions.tbl (DriesClose/Validation-PaRMMoSaHN), a genome-scale metabolic model of an organism or community that the file does not name. It holds 15 reactions and 2 genes.

1. NAD+ phosphohydrolase, EC 3.6.1.23, 3.6.1.9, 3.6.1.19
   H2O + NAD => 2 H+ + AMP + Nicotinamide ribonucleotide  (cytosol)
   Genes: OCPOBL_10975 or OCPOBL_10980

2. FAD nucleotidohydrolase, EC 3.6.1.23, 3.6.1.9, 3.6.1.19
   H2O + FAD => 2 H+ + AMP + FMN  (cytosol)
   Genes: OCPOBL_10975 or OCPOBL_10980

3. UDP-glucose glucophosphohydrolase, EC 3.6.1.23, 3.6.1.9, 3.6.1.19
   H2O + UDP-glucose => 2 H+ + UMP + Glucose-1-phosphate  (cytosol)
   Genes: OCPOBL_10975 or OCPOBL_10980

4. GTP diphosphohydrolase (diphosphate-forming), EC 3.6.1.23, 3.6.1.9, 3.6.1.19
   H2O + GTP => 2 H+ + PPi + GMP  (cytosol)
   Genes: OCPOBL_10975 or OCPOBL_10980

5. 3'-phosphoadenylyl-sulfate sulfohydrolase, EC 3.6.1.23, 3.6.1.9, 3.6.1.19
   H2O + 3-phosphoadenylylsulfate => 2 H+ + Adenosine 3-5-bisphosphate + Sulfate  (cytosol)
   Genes: OCPOBL_10975 or OCPOBL_10980

6. Uridine triphosphate pyrophosphohydrolase, EC 3.6.1.23, 3.6.1.9, 3.6.1.19
   H2O + UTP => 2 H+ + PPi + UMP  (cytosol)
   Genes: OCPOBL_10975 or OCPOBL_10980

7. Inosine 5'-triphosphate pyrophosphohydrolase, EC 3.6.1.23, 3.6.1.9, 3.6.1.19
   H2O + ITP => 2 H+ + PPi + IMP  (cytosol)
   Genes: OCPOBL_10975 or OCPOBL_10980

8. 2'-Deoxyguanosine 5'-triphosphate diphosphohydrolase, EC 3.6.1.23, 3.6.1.9, 3.6.1.19
   H2O + dGTP => 2 H+ + PPi + dGMP  (cytosol)
   Genes: OCPOBL_10975 or OCPOBL_10980

9. dUTP nucleotidohydrolase, EC 3.6.1.23, 3.6.1.9, 3.6.1.19
   H2O + dUTP => 2 H+ + PPi + dUMP  (cytosol)
   Genes: OCPOBL_10975 or OCPOBL_10980

10. XTP pyrophosphohydrolase, EC 3.6.1.23, 3.6.1.9, 3.6.1.19
   H2O + XTP => 2 H+ + PPi + XMP  (cytosol)
   Genes: OCPOBL_10975 or OCPOBL_10980

11. Deamino-NAD+ nucleotidohydrolase, EC 3.6.1.23, 3.6.1.9, 3.6.1.19
   H2O + Deamido-NAD => 2 H+ + AMP + Nicotinate ribonucleotide  (cytosol)
   Genes: OCPOBL_10975 or OCPOBL_10980

12. Dephospho-CoA nucleotidohydrolase, EC 3.6.1.23, 3.6.1.9, 3.6.1.19
   H2O + Dephospho-CoA => 2 H+ + AMP + Phosphopantetheine  (cytosol)
   Genes: OCPOBL_10975 or OCPOBL_10980

13. 2'-Deoxyinosine-5'-triphosphate pyrophosphohydrolase, EC 3.6.1.23, 3.6.1.9, 3.6.1.19
   H2O + dITP => 2 H+ + PPi + dIMP  (cytosol)
   Genes: OCPOBL_10975 or OCPOBL_10980

14. Dinucleotide nucleotidohydrolase, EC 3.6.1.23, 3.6.1.9, 3.6.1.19
   H2O + Dinucleotide => 2 Mononucleotide  (cytosol)
   Genes: OCPOBL_10975 or OCPOBL_10980

15. inosine triphosphate pyrophosphatase, EC 3.6.1.23, 3.6.1.9, 3.6.1.19
   H2O + 6-Thioinosine-5'-triphosphate => H+ + PPi + 6-Thioinosine 5'-monophosphate  (cytosol)
   Genes: OCPOBL_10975 or OCPOBL_10980

Genes: OCPOBL_10975, OCPOBL_10980